One subsystem of Diaphorobacter-nitroreducens (paromita98/RECONSTRUCTION-OF-GENOME-SCALE-METABOLIC-MODEL), a genome-scale metabolic model of Diaphorobacter nitroreducens: 5 reactions and 4 genes.

1. L-Glutamine amidohydrolase, EC 3.5.1.38, 3.5.1.2
   H2O + L-Glutamine => NH3 + L-Glutamate  (cytosol)

2. D-Glutamine amidohydrolase, EC 3.5.1.38, 3.5.1.2
   H2O + D-Glutamine => NH3 + D-Glutamate  (cytosol)

3. L-Aspartate:tRNA(Asp) ligase (AMP-forming), EC 6.1.1.23
   ATP + L-Aspartate + tRNA(Asp) <=> PPi + H+ + AMP + L-Aspartyl-tRNA(Asp)  (cytosol)
   Genes: NZ_CP016278_1_2337726_2335933

4. L-Aspartate:tRNAAsn ligase (AMP-forming), EC 6.1.1.23
   ATP + L-Aspartate + tRNA(Asn) => PPi + H+ + AMP + Asp-tRNA(Asn)  (cytosol)
   Genes: NZ_CP016278_1_2337726_2335933

5. asparaginyl-tRNA synthase (glutamine-hydrolysing), EC 6.3.5.6
   2 H2O + ATP + L-Glutamine + Asp-tRNA(Asn) => Phosphate + 2 H+ + ADP + L-Glutamate + L-Asparagine + tRNA(Asn)  (cytosol)
   Genes: (NZ_CP016278_1_1325188_1323722 or NZ_CP016278_1_2991276_2992730) and NZ_CP016278_1_2992736_2994193

Genes: NZ_CP016278_1_2337726_2335933, NZ_CP016278_1_1325188_1323722, NZ_CP016278_1_2991276_2992730, NZ_CP016278_1_2992736_2994193

Subsystem: L-asparagine biosynthesis III (tRNA-dependent)